miBC2022_Adlercreutzia_aquisgranensis_DSM108611-draft (thh32/MiMiC2): purine ribonucleosides degradation
Organism: an organism or community that the file does not name
11 reactions and 1 gene.

1. Adenosine:phosphate alpha-D-ribosyltransferase, EC 2.4.2.1
   Phosphate + Adenosine <=> Adenine + Ribose 1-phosphate  (cytosol)
   Genes: NODE_14_length_88975_cov_377.936635_26684_25890

2. Deoxyadenosine:orthophosphate ribosyltransferase, EC 2.4.2.1
   Phosphate + Deoxyadenosine <=> Adenine + deoxyribose-1-phosphate  (cytosol)
   Genes: NODE_14_length_88975_cov_377.936635_26684_25890

3. Deoxyguanosine:orthophosphate ribosyltransferase, EC 2.4.2.1
   Phosphate + Deoxyguanosine <=> Guanine + deoxyribose-1-phosphate  (cytosol)
   Genes: NODE_14_length_88975_cov_377.936635_26684_25890

4. guanosine:phosphate alpha-D-ribosyltransferase, EC 2.4.2.1
   Phosphate + Guanosine <=> Ribose 1-phosphate + Guanine  (cytosol)
   Genes: NODE_14_length_88975_cov_377.936635_26684_25890

5. inosine:phosphate alpha-D-ribosyltransferase, EC 2.4.2.1
   Phosphate + Inosine <=> Ribose 1-phosphate + HYXN  (cytosol)
   Genes: NODE_14_length_88975_cov_377.936635_26684_25890

6. Deoxyinosine:orthophosphate ribosyltransferase, EC 2.4.2.1
   Phosphate + Deoxyinosine <=> HYXN + deoxyribose-1-phosphate  (cytosol)
   Genes: NODE_14_length_88975_cov_377.936635_26684_25890

7. deoxyuridine:orthophosphate 2-deoxy-D-ribosyltransferase, EC 2.4.2.1
   Phosphate + Deoxyuridine <=> Uracil + deoxyribose-1-phosphate  (cytosol)
   Genes: NODE_14_length_88975_cov_377.936635_26684_25890

8. purine-nucleoside:phosphate ribosyltransferase, EC 2.4.2.1
   Phosphate + Nebularine <=> Ribose 1-phosphate + Purine  (cytosol)
   Genes: NODE_14_length_88975_cov_377.936635_26684_25890

9. N-Ribosylnicotinamide:orthophosphate ribosyltransferase, EC 2.4.2.1
   Phosphate + N-Ribosylnicotinamide => H+ + Ribose 1-phosphate + Nicotinamide  (cytosol)
   Genes: NODE_14_length_88975_cov_377.936635_26684_25890

10. Nicotinate D-ribonucleoside:orthophosphate ribosyltransferase, EC 2.4.2.1
   Phosphate + Nicotinate D-ribonucleoside => H+ + Ribose 1-phosphate + Niacin  (cytosol)
   Genes: NODE_14_length_88975_cov_377.936635_26684_25890

11. Xanthosine:orthophosphate ribosyltransferase, EC 2.4.2.1
   Phosphate + Xanthosine => Ribose 1-phosphate + XAN  (cytosol)
   Genes: NODE_14_length_88975_cov_377.936635_26684_25890